876091.0 (lanl/friendlyNets): Riboflavin metabolism
Organism: uncultured Oscillibacter sp.
9 reactions and 5 genes.
The model file names no subsystems; reactions are grouped by the subsystem or pathway that their identifiers have in BiGG, VMH, KEGG or MetaCyc, so a group may be only a fragment of its pathway.

reaction | equation | compartment | EC | gene rule | PMID
rxn05040_c0: D-ribulose 5-phosphate formate-lyase (L-3,4-dihydroxybutan-2-one 4-phosphate-forming) | D-Ribulose5-phosphate -> Formate + 3-4-dihydroxy-2-butanone4-phosphate + H+ | cytosol | 4.1.99.12 | SCJ31124.1 | -
rxn03080_c0: 5-amino-6-(D-ribitylamino)uracil butanedionetransferase | 4--1-D-Ribitylamino-5-aminouracil + 3-4-dihydroxy-2-butanone4-phosphate -> 6-7-Dimethyl-8--1-D-ribityllumazine + 2 H2O + Phosphate + H+ | cytosol | 2.5.1.78 | SCJ31083.1 | -
rxn00048_c0: 6,7-Dimethyl-8-(1-D-ribityl)lumazine:6,7-dimethyl-8-(1-D-ribityl)lumazine 2,3-butanediyltransferase | H+ + 2 6-7-Dimethyl-8--1-D-ribityllumazine -> Riboflavin + 4--1-D-Ribitylamino-5-aminouracil | cytosol | 2.5.1.9 | SCJ31155.1 | -
rxn00392_c0: ATP:riboflavin 5'-phosphotransferase | Riboflavin + ATP -> FMN + ADP + H+ | cytosol | 2.7.1.26 | SCJ92679.1 | -
rxn00122_c0: ATP:FMN adenylyltransferase | ATP + FMN -> FAD + PPi | cytosol | 2.7.7.2 | SCJ92679.1 | -
rxn00300_c0: GTP 7,8-8,9-dihydrolase (diphosphate-forming) | GTP + 3 H2O -> 2,5-Diamino-6-(5'-phosphoribosylamino)-4-pyrimidineone + PPi + Formate + 3 H+ | cytosol | 3.5.4.25 | SCJ31124.1 | -
rxn02475_c0: 2,5-Diamino-6-hydroxy-4-(5-phosphoribosylamino)-pyrimidine 2-aminohydrolase | H2O + H+ + 2,5-Diamino-6-(5'-phosphoribosylamino)-4-pyrimidineone -> 5-Amino-6--5-phosphoribosylaminouracil + NH3 | cytosol | 3.5.4.26 | SCJ31190.1 | -
rxn02474_c0: 5-amino-6-(5-phosphoribitylamino)uracil:NADP+ 1'-oxidoreductase | 5-Amino-6--5-phosphoribitylaminouracil + NADP <-> NADPH + H+ + 5-Amino-6--5-phosphoribosylaminouracil | cytosol | 1.1.1.193 | SCJ31190.1 | -
rxn10506_c0: 2,5-diamino-6-ribitylamino-4(3H)-pyrimidinone 5'-phosphate deaminase | 2,5-diamino-6-ribitylamino-4(3H)-pyrimidinone 5'-phosphate + H2O + H+ -> NH3 + 5-Amino-6--5-phosphoribitylaminouracil | cytosol | 3.5.4.- | SCJ31190.1 | -